One subsystem of Generated by homology with MetaCyc database (JunGeng/Microbiota-D3), a genome-scale metabolic model of Parasutterella excrementihominis YIT 11859: 5 reactions and 4 genes.

1. inosine monophosphate cyclohydrolase;IMP cyclohydrolase, EC 3.5.4.10
   IMP + H2O <=> 5-formamido-1-(5-phospho-D-ribosyl)-imidazole-4-carboxamide  (system)
   Genes: WP_008810163.1
   Rhea 18448; KEGG R01127

2. phosphoribosylaminoimidazolecarboxamide formyltransferase;AICAR transformylase;aminoimidazole carboxamide ribonucleotide formyltransferase, EC 2.1.2.3
   5-amino-1-(5-phospho-D-ribosyl)imidazole-4-carboxamide + FORMYL-THF-GLU-N <=> 5-formamido-1-(5-phospho-D-ribosyl)-imidazole-4-carboxamide + H4PteGlun  (system)
   Genes: WP_008810163.1
   Rhea 22195; KEGG R04560

3. N5-carboxyaminoimidazole ribonucleotide mutase, EC 5.4.99.18
   N5-carboxyaminoimidazole ribonucleotide => 5-amino-1-(5-phospho-D-ribosyl)imidazole-4-carboxylate  (system)
   Genes: purE [WP_008810729.1]
   Evidence: PMID 8117684
   Rhea 13194; KEGG R07405

4. phosphoribosylaminoimidazole-succinocarboxamide synthase;phosphoribosylamidoimidazole-succinocarboxamide synthetase, EC 6.3.2.6
   ATP + L-aspartate + 5-amino-1-(5-phospho-D-ribosyl)imidazole-4-carboxylate => ADP + 5'-phosphoribosyl-4-(N-succinocarboxamide)-5-aminoimidazole + H+ + phosphate  (system)
   Genes: HMPREF9439_RS02095 [WP_008863513.1]
   Rhea 22628; KEGG R04591

5. adenylosuccinate lyase;SAICAR lyase;5'-phosphoribosyl-4-(N-succinocarboxamide)-5-aminoimidazole lyase, EC 4.3.2.2
   5'-phosphoribosyl-4-(N-succinocarboxamide)-5-aminoimidazole <=> 5-amino-1-(5-phospho-D-ribosyl)imidazole-4-carboxamide + fumarate  (system)
   Genes: purB [WP_008810918.1] or purB [WP_008863506.1]
   Rhea 23923; KEGG R04559

Genes: WP_008810163.1, purE, purB, HMPREF9439_RS02095

Subsystem: inosine-5'-phosphate biosynthesis I